AGORA2 Bacteroides sp D20: Pyruvate metabolism
Organism: Bacteroides sp D20
12 reactions and 11 genes.

1. acetate kinase, EC 2.7.2.1
   Acetate + ATP ⇌ Acetyl phosphate + ADP  (cytosol)
   Genes: 585543.3.peg.1589

2. phosphotransacetylase, EC 2.3.1.8
   Acetyl-CoA + phosphate ⇌ Acetyl phosphate + CoA  (cytosol)
   Genes: 585543.3.peg.1588

3. alcohol dehydrogenase (butanol), EC 1.1.1.-
   butanol + NAD+ ⇌ Butanal + H+ + NADH  (cytosol)
   Genes: 585543.3.peg.900

4. D-Lactate dehydrogenase irreversible, EC 1.1.2.4, 1.1.2.5
   2 Ferricytochrome c + D-lactate → 2 Ferrocytochrome C + 2 H+ + Pyruvate  (cytosol)
   Genes: 585543.3.peg.2837

5. D-Lactate Dehydrogenase, EC 1.1.1.28
   D-lactate + NAD+ ⇌ H+ + NADH + Pyruvate  (cytosol)
   Genes: 585543.3.peg.2837

6. pyruvate formate lyase, EC 2.3.1.54
   CoA + Pyruvate → Acetyl-CoA + Formate  (cytosol)
   Genes: 585543.3.peg.2804 and 585543.3.peg.2805

7. Acetyl-CoA:carbon-dioxide ligase (ADP-forming), EC 6.4.1.2
   Acetyl-CoA + Carboxybiotin-carboxyl-carrier protein → Holocarboxylase (biotin covalent bound to Lys residue of apoC) + Malonyl-CoA  (cytosol)
   Genes: 585543.3.peg.3547

8. Pyruvate-flavodoxin oxidoreductase (EC 1.2.7.-), EC 1.2.7.1
   Acetyl-CoA + CO2 + Reduced ferredoxin ⇌ CoA + Oxidized ferredoxin + H+ + Pyruvate  (cytosol)
   Genes: 585543.3.peg.45

9. D-lactate dehydrogenase, EC 1.1.2.4
   D-lactate + Ubiquinone-8 → Pyruvate + Ubiquinol-8  (cytosol)
   Genes: 585543.3.peg.2837

10. Malic Enzyme (NADP), EC 1.1.1.40
   L-malate + NADP+ → CO2 + NADPH + Pyruvate  (cytosol)
   Genes: 585543.3.peg.2557

11. Methylglyoxal Synthase, EC 4.2.3.3
   Dihydroxyacetone phosphate → methylglyoxal + phosphate  (cytosol)
   Genes: 585543.3.peg.2395

12. Lactoylglutathione Lyase, EC 4.4.1.5
   Reduced glutathione + methylglyoxal → (R)-S-lactoylglutathionate(1-)  (cytosol)
   Genes: 585543.3.peg.2833